One subsystem of EMBL GEMs Tyzzerella nexilis DSM 1787, a genome-scale metabolic model of Tyzzerella nexilis DSM 1787: 5 reactions and 3 genes.
The model file names no subsystems; reactions are grouped by the subsystem or pathway that their identifiers have in BiGG, VMH, KEGG or MetaCyc, so a group may be only a fragment of its pathway.

1. Menaquinone:FAD oxidoreductase
   FADH2 + Menaquinone 8 → FAD + Menaquinol 8  (cytosol)

2. Quinon:iron(III) oxidoreductase
   2 Fe3+ [extracellular space] + Ubiquinol [cytosol] → 2 Fe2+ [extracellular space] + 2 H+ [extracellular space] + Ubiquinone [cytosol]

3. NADH dehydrogenase
   3 H+ [cytosol] + NADH [cytosol] + Ubiquinone [cytosol] → NAD+ [cytosol] + 2 H+ [extracellular space] + Ubiquinol [cytosol]
   Genes: WP_004614050.1 or AC6I4R_RS06945 or AC6I4R_RS06955

4. Ferredoxin NADH linked hydrogenase
   3 H+ + NADH + Ferredoxin (reduced form 4:2) → 2 H2 + NAD+ + Ferredoxin (oxidized form 4:2)  (cytosol)
   Genes: WP_004614050.1 and AC6I4R_RS06945 and AC6I4R_RS06955

5. Ferredoxin NADPH linked hydrogenase
   2 H2 + NADP+ + Ferredoxin (oxidized form 4:2) ⇌ 3 H+ + NADPH + Ferredoxin (reduced form 4:2)  (cytosol)
   Genes: WP_004614050.1 and AC6I4R_RS06945 and AC6I4R_RS06955

Genes: WP_004614050.1, AC6I4R_RS06945, AC6I4R_RS06955

Subsystem: Energy Metabolism